Fatty acid biosynthesis in Rhodobacter capsulatus SB 1003
Subsystem of KBase model GCF_000021865.1, a genome-scale metabolic model of Rhodobacter capsulatus SB 1003. It holds 30 reactions and 18 genes.
The model file names no subsystems; reactions are grouped by the subsystem or pathway that their identifiers have in BiGG, VMH, KEGG or MetaCyc, so a group may be only a fragment of its pathway.

- ATP + H2CO3 + Holo-[carboxylase] <=> ADP + Phosphate + H+ + Carboxybiotin-carboxyl-carrier protein in the cytosol. biotin-carboxyl-carrier-protein:carbon-dioxide ligase (ADP-forming) (EC 6.3.4.14), encoded by accC and RCAP_RS18115 and accB.
- NADH + 2 H+ + (2E)-Dodecenoyl-[acp] => NAD + Dodecanoyl-ACP in the cytosol. Dodecanoyl-[acyl-carrier protein]:malonyl-CoA C-acyltransferase(decarboxylating, oxoacyl- and enoyl-reducing) (EC 1.3.1.9, 2.3.1.86), encoded by RCAP_RS13210 and fabI and fabI.
- Dodecanoyl-ACP + Malonyl-acyl-carrierprotein- => CO2 + 3-oxotetradecanoyl-acp + ACP in the cytosol. dodecanoyl-[acyl-carrier-protein]:malonyl-[acyl-carrier-protein] C-acyltransferase (decarboxylating) (EC 2.3.1.179, 2.3.1.180, 2.3.1.41), encoded by (RCAP_RS09495 and RCAP_RS05720 and RCAP_RS09280 and fabF) or fabB.
- NADP + HMA <=> NADPH + 3-oxotetradecanoyl-acp in the cytosol. (3R)-3-Hydroxytetradecanoyl-[acyl-carrier-protein]:NADP+ oxidoreductase (EC 1.1.1.100, 2.3.1.85, 2.3.1.86), encoded by fabG and RCAP_RS17625.
- CoA + H+ + hexadecanoyl-acp <=> Palmitoyl-CoA + ACP in the cytosol. [Acyl-carrier-protein] acetyltransferase, encoded by fabD.
- H+ + Malonyl-CoA + ACP <=> CoA + Malonyl-acyl-carrierprotein- in the cytosol. Malonyl-CoA:[acyl-carrier-protein] S-malonyltransferase (EC 2.3.1.39, 2.3.1.85, 2.3.1.86), encoded by fabD.
- Butyryl-ACP + Malonyl-acyl-carrierprotein- => CO2 + 3-Oxohexanoyl-[acp] + ACP in the cytosol. butyryl-[acyl-carrier protein]:malonyl-[acyl-carrier-protein] C-acyltransferase (decarboxylating) (EC 2.3.1.179, 2.3.1.180, 2.3.1.41), encoded by (fabF and RCAP_RS05720 and RCAP_RS09280 and RCAP_RS09495) or fabB.
- NADP + D-3-Hydroxyhexanoyl-[acp] <=> NADPH + 3-Oxohexanoyl-[acp] in the cytosol. (3R)-3-Hydroxyhexanoyl-[acyl-carrier-protein]:NADP+ oxidoreductase (EC 1.1.1.100, 2.3.1.85, 2.3.1.86), encoded by fabG and RCAP_RS17625.
- Acetyl-CoA + ACP <=> CoA + Acetyl-ACP in the cytosol. acetyl-CoA:[acyl-carrier-protein] S-acetyltransferase (EC 2.3.1.179, 2.3.1.180, 2.3.1.38), encoded by RCAP_RS09495 and RCAP_RS05720 and RCAP_RS09280 and fabF.
- Malonyl-acyl-carrierprotein- + Acetyl-ACP => CO2 + Acetoacetyl-ACP + ACP in the cytosol. Acyl-[acyl-carrier-protein]:malonyl-[acyl-carrier-protein] C-acyltransferase (decarboxylating) (EC 2.3.1.179, 2.3.1.180, 2.3.1.41), encoded by (RCAP_RS05720 and RCAP_RS09495 and RCAP_RS09280 and fabF) or fabB.
- NADP + (R)-3-Hydroxybutanoyl-[acyl-carrier protein] <=> NADPH + Acetoacetyl-ACP in the cytosol. (3R)-3-Hydroxybutanoyl-[acyl-carrier protein]:NADP+ oxidoreductase (EC 1.1.1.100, 2.3.1.85, 2.3.1.86), encoded by fabG and RCAP_RS17625.
- H2O + 2 NADP + CO2 + Myristoyl-ACP + ACP => 2 NADPH + 2 H+ + Dodecanoyl-ACP + Malonyl-acyl-carrierprotein- in the cytosol. fatty-acyl-ACP synthase (n-C14:0ACP), mitochondrial, no gene assigned.
- H+ + Hexanoyl-ACP + Malonyl-acyl-carrierprotein- => CO2 + 3-oxooctanoyl-acp + ACP in the cytosol. hexanoyl-[acyl-carrier protein]:malonyl-[acyl-carrier-protein] C-acyltransferase (decarboxylating) (EC 2.3.1.179, 2.3.1.180, 2.3.1.41), encoded by (fabF and RCAP_RS05720 and RCAP_RS09280 and RCAP_RS09495) or fabB.
- NADP + (R)-3-Hydroxyoctanoyl-[acyl-carrier protein] <=> NADPH + H+ + 3-oxooctanoyl-acp in the cytosol. (3R)-3-Hydroxyoctanoyl-[acyl-carrier-protein]:NADP+ oxidoreductase (EC 1.1.1.100, 2.3.1.85, 2.3.1.86), encoded by fabG and RCAP_RS17625.
- Decanoyl-ACP + Malonyl-acyl-carrierprotein- => CO2 + 3-oxododecanoyl-acp + ACP in the cytosol. Decanoyl-[acyl-carrier protein]:malonyl-[acyl-carrier-protein] C-acyltransferase (decarboxylating) (EC 2.3.1.179, 2.3.1.180, 2.3.1.41), encoded by (RCAP_RS05720 and RCAP_RS09495 and RCAP_RS09280 and fabF) or fabB.
- NADP + D-3-Hydroxydodecanoyl-[acp] <=> NADPH + 3-oxododecanoyl-acp in the cytosol. (3R)-3-Hydroxydodecanoyl-[acyl-carrier-protein]:NADP+ oxidoreductase (EC 1.1.1.100, 2.3.1.85, 2.3.1.86), encoded by fabG and RCAP_RS17625.
- Myristoyl-ACP + Malonyl-acyl-carrierprotein- => CO2 + 3-oxohexadecanoyl-acp + ACP in the cytosol. Tetradecanoyl-[acyl-carrier protein]:malonyl-[acyl-carrier-protein] C-acyltransferase (decarboxylating) (EC 2.3.1.179, 2.3.1.180, 2.3.1.41), encoded by (RCAP_RS05720 and RCAP_RS09495 and RCAP_RS09280 and fabF) or fabB.
- NADP + R-3-hydroxypalmitoyl-acyl-carrierprotein- <=> NADPH + 3-oxohexadecanoyl-acp in the cytosol. (3R)-3-Hydroxypalmitoyl-[acyl-carrier-protein]:NADP+ oxidoreductase (EC 1.1.1.100, 2.3.1.85, 2.3.1.86), encoded by fabG and RCAP_RS17625.
- Octanoyl-ACP + Malonyl-acyl-carrierprotein- => CO2 + 3-oxodecanoyl-acp + ACP in the cytosol. Octanoyl-[acyl-carrier protein]:malonyl-[acyl-carrier-protein] C-acyltransferase (decarboxylating) (EC 2.3.1.179, 2.3.1.180, 2.3.1.41), encoded by (RCAP_RS05720 and RCAP_RS09495 and RCAP_RS09280 and fabF) or fabB.
- NADP + (R)-3-Hydroxydecanoyl-[acyl-carrier protein] <=> NADPH + H+ + 3-oxodecanoyl-acp in the cytosol. (3R)-3-Hydroxydecanoyl-[acyl-carrier-protein]:NADP+ oxidoreductase (EC 1.1.1.100, 2.3.1.85, 2.3.1.86), encoded by fabG and RCAP_RS17625.
- NADH + 2 H+ + (2E)-Decenoyl-[acp] => NAD + Decanoyl-ACP in the cytosol. Decanoyl-[acyl-carrier protein]:malonyl-CoA C-acyltransferase(decarboxylating, oxoacyl- and enoyl-reducing) (EC 1.3.1.9, 2.3.1.86), encoded by RCAP_RS13210 and fabI and fabI.
- NADH + 2 H+ + But-2-enoyl-[acyl-carrier protein] => NAD + Butyryl-ACP in the cytosol. Butyryl-[acyl-carrier protein]:malonyl-CoA C-acyltransferase(decarboxylating, oxoacyl- and enoyl-reducing) (EC 1.3.1.9, 2.3.1.86), encoded by RCAP_RS13210 and fabI and fabI.
- NADH + H+ + (2E)-Octadecenoyl-[acp] <=> NAD + Stearoyl-[acyl-carrier protein] in the cytosol. rxn07579 (EC 1.3.1.-, 1.3.1.9), encoded by RCAP_RS13210 and fabI and fabI.
- ATP + CoA + hexadecenoate => PPi + AMP + Hexadecenoyl-CoA in the cytosol. fatty-acid--CoA ligase (hexadecenoate), peroxisomal, encoded by RCAP_RS16950 and RCAP_RS15520 and RCAP_RS12060.
- NADH + H+ + (2E)-Octenoyl-[acp] => NAD + Octanoyl-ACP in the cytosol. Octanoyl-[acyl-carrier protein]:malonyl-CoA C-acyltransferase(decarboxylating, oxoacyl- and enoyl-reducing) (EC 1.3.1.9, 2.3.1.86), encoded by RCAP_RS13210 and fabI and fabI.
- ATP + CoA + Palmitate => PPi + AMP + H+ + Palmitoyl-CoA in the cytosol. Palmitate:CoA ligase (AMP-forming) (EC 6.2.1.3), encoded by RCAP_RS16950 and RCAP_RS15520 and RCAP_RS12060.
- ATP + Acetyl-CoA + H2CO3 <=> ADP + Phosphate + H+ + Malonyl-CoA in the cytosol. Acetyl-CoA:carbon-dioxide ligase (ADP-forming) (EC 6.4.1.2), encoded by RCAP_RS18080 and RCAP_RS07850.
- NADH + H+ + (2E)-Hexadecenoyl-[acp] => NAD + hexadecanoyl-acp in the cytosol. Hexadecanoyl-[acyl-carrier protein]:malonyl-CoA C-acyltransferase(decarboxylating, oxoacyl- and enoyl-reducing) (EC 1.3.1.9, 2.3.1.86), encoded by RCAP_RS13210 and fabI and fabI.
- NADH + 2 H+ + (2E)-Tetradecenoyl-[acp] => NAD + Myristoyl-ACP in the cytosol. Tetradecanoyl-[acyl-carrier protein]:malonyl-CoA C-acyltransferase(decarboxylating, oxoacyl- and enoyl-reducing) (EC 1.3.1.9, 2.3.1.86), encoded by RCAP_RS13210 and fabI and fabI.
- NADH + H+ + (2E)-Hexenoyl-[acp] => NAD + Hexanoyl-ACP in the cytosol. Hexanoyl-[acyl-carrier protein]:malonyl-CoA C-acyltransferase(decarboxylating, oxoacyl- and enoyl-reducing) (EC 1.3.1.9, 2.3.1.86), encoded by RCAP_RS13210 and fabI and fabI.

Genes: fabF, RCAP_RS05720, RCAP_RS09280, RCAP_RS09495, fabB, accC, RCAP_RS18115, accB, RCAP_RS13210, fabI, fabD, fabG, RCAP_RS17625, RCAP_RS16950, RCAP_RS15520, RCAP_RS12060, RCAP_RS18080, RCAP_RS07850